Reactions with no subsystem in an organism or community that the file does not name (part 75 of 106)
Subsystem of modelKMX_Inulinase (edkerk/pcSecYeastSpecies), a genome-scale metabolic model of an organism or community that the file does not name. It holds 17131 reactions and 738 genes.

15150. r_KLMA_30435_peptide_translation
   853 ATP + 1706 H2O + 853 GTP + 34 Val-tRNA(Val) + 33 Ile-tRNA(Ile) + 47 Leu-tRNA(Leu) + 3 Trp-tRNA(Trp) + 9 Met-tRNA(Met) + 4 Cys-tRNA(Cys) + 10 His-tRNA(His) + 9 Tyr-tRNA(Tyr) + 30 Ala-tRNA(Ala) + 19 Asn-tRNA(Asn) + 15 Gln-tRNA(Gln) + 33 Gly-tRNA(Gly) + 27 Lys-tRNA(Lys) + 8 Phe-tRNA(Phe) + 15 Pro-tRNA(Pro) + 35 Ser-tRNA(Ser) + 22 Thr-tRNA(Thr) + 32 Asp-tRNA(Asp) + 18 s_0428 + 23 s_0748 → 1706 H+ + 853 ADP + 1706 phosphate + 853 GDP + 34 tRNA(Val), cytoplasmic + 33 tRNA(Ile), cytoplasmic + 47 tRNA(Leu), cytoplasmic + 3 tRNA(Trp), cytoplasmic + 9 tRNA(Met), cytoplasmic + 4 tRNA(Cys), cytoplasmic + 10 tRNA(His), cytoplasmic + 9 tRNA(Tyr), cytoplasmic + 30 tRNA(Ala), cytoplasmic + 19 tRNA(Asn), cytoplasmic + 15 tRNA(Gln), cytoplasmic + 33 tRNA(Gly), cytoplasmic + 27 tRNA(Lys), cytoplasmic + 8 tRNA(Phe), cytoplasmic + 15 tRNA(Pro), cytoplasmic + 35 tRNA(Ser), cytoplasmic + 22 tRNA(Thr), cytoplasmic + 32 tRNA(Asp), cytoplasmic + KLMA 30435 peptide + 18 s_1583 + 23 s_1591  (cytoplasm)

15151. r_KLMA_30449_peptide_translation
   601 ATP + 1202 H2O + 601 GTP + 19 Val-tRNA(Val) + 14 Ile-tRNA(Ile) + 32 Leu-tRNA(Leu) + 4 Trp-tRNA(Trp) + 7 Met-tRNA(Met) + 2 Cys-tRNA(Cys) + 4 His-tRNA(His) + 10 Tyr-tRNA(Tyr) + 13 Ala-tRNA(Ala) + 14 Asn-tRNA(Asn) + 9 Gln-tRNA(Gln) + 19 Gly-tRNA(Gly) + 23 Lys-tRNA(Lys) + 13 Phe-tRNA(Phe) + 18 Pro-tRNA(Pro) + 24 Ser-tRNA(Ser) + 21 Thr-tRNA(Thr) + 22 Asp-tRNA(Asp) + 12 s_0428 + 20 s_0748 → 1202 H+ + 601 ADP + 1202 phosphate + 601 GDP + 19 tRNA(Val), cytoplasmic + 14 tRNA(Ile), cytoplasmic + 32 tRNA(Leu), cytoplasmic + 4 tRNA(Trp), cytoplasmic + 7 tRNA(Met), cytoplasmic + 2 tRNA(Cys), cytoplasmic + 4 tRNA(His), cytoplasmic + 10 tRNA(Tyr), cytoplasmic + 13 tRNA(Ala), cytoplasmic + 14 tRNA(Asn), cytoplasmic + 9 tRNA(Gln), cytoplasmic + 19 tRNA(Gly), cytoplasmic + 23 tRNA(Lys), cytoplasmic + 13 tRNA(Phe), cytoplasmic + 18 tRNA(Pro), cytoplasmic + 24 tRNA(Ser), cytoplasmic + 21 tRNA(Thr), cytoplasmic + 22 tRNA(Asp), cytoplasmic + KLMA 30449 peptide + 12 s_1583 + 20 s_1591  (cytoplasm)

15152. r_KLMA_30450_peptide_translation
   749 ATP + 1498 H2O + 749 GTP + 24 Val-tRNA(Val) + 25 Ile-tRNA(Ile) + 32 Leu-tRNA(Leu) + 9 Trp-tRNA(Trp) + 11 Met-tRNA(Met) + 14 Cys-tRNA(Cys) + 10 His-tRNA(His) + 17 Tyr-tRNA(Tyr) + 19 Ala-tRNA(Ala) + 18 Asn-tRNA(Asn) + 15 Gln-tRNA(Gln) + 11 Gly-tRNA(Gly) + 31 Lys-tRNA(Lys) + 18 Phe-tRNA(Phe) + 7 Pro-tRNA(Pro) + 29 Ser-tRNA(Ser) + 10 Thr-tRNA(Thr) + 17 Asp-tRNA(Asp) + 19 s_0428 + 38 s_0748 → 1498 H+ + 749 ADP + 1498 phosphate + 749 GDP + 24 tRNA(Val), cytoplasmic + 25 tRNA(Ile), cytoplasmic + 32 tRNA(Leu), cytoplasmic + 9 tRNA(Trp), cytoplasmic + 11 tRNA(Met), cytoplasmic + 14 tRNA(Cys), cytoplasmic + 10 tRNA(His), cytoplasmic + 17 tRNA(Tyr), cytoplasmic + 19 tRNA(Ala), cytoplasmic + 18 tRNA(Asn), cytoplasmic + 15 tRNA(Gln), cytoplasmic + 11 tRNA(Gly), cytoplasmic + 31 tRNA(Lys), cytoplasmic + 18 tRNA(Phe), cytoplasmic + 7 tRNA(Pro), cytoplasmic + 29 tRNA(Ser), cytoplasmic + 10 tRNA(Thr), cytoplasmic + 17 tRNA(Asp), cytoplasmic + KLMA 30450 peptide + 19 s_1583 + 38 s_1591  (cytoplasm)

15153. r_KLMA_30456_peptide_translation
   1349 ATP + 2698 H2O + 1349 GTP + 53 Val-tRNA(Val) + 40 Ile-tRNA(Ile) + 60 Leu-tRNA(Leu) + 8 Trp-tRNA(Trp) + 8 Met-tRNA(Met) + 4 Cys-tRNA(Cys) + 17 His-tRNA(His) + 26 Tyr-tRNA(Tyr) + 37 Ala-tRNA(Ala) + 16 Asn-tRNA(Asn) + 23 Gln-tRNA(Gln) + 19 Gly-tRNA(Gly) + 59 Lys-tRNA(Lys) + 29 Phe-tRNA(Phe) + 40 Pro-tRNA(Pro) + 62 Ser-tRNA(Ser) + 38 Thr-tRNA(Thr) + 57 Asp-tRNA(Asp) + 21 s_0428 + 57 s_0748 → 2698 H+ + 1349 ADP + 2698 phosphate + 1349 GDP + 53 tRNA(Val), cytoplasmic + 40 tRNA(Ile), cytoplasmic + 60 tRNA(Leu), cytoplasmic + 8 tRNA(Trp), cytoplasmic + 8 tRNA(Met), cytoplasmic + 4 tRNA(Cys), cytoplasmic + 17 tRNA(His), cytoplasmic + 26 tRNA(Tyr), cytoplasmic + 37 tRNA(Ala), cytoplasmic + 16 tRNA(Asn), cytoplasmic + 23 tRNA(Gln), cytoplasmic + 19 tRNA(Gly), cytoplasmic + 59 tRNA(Lys), cytoplasmic + 29 tRNA(Phe), cytoplasmic + 40 tRNA(Pro), cytoplasmic + 62 tRNA(Ser), cytoplasmic + 38 tRNA(Thr), cytoplasmic + 57 tRNA(Asp), cytoplasmic + KLMA 30456 peptide + 21 s_1583 + 57 s_1591  (cytoplasm)

15154. r_KLMA_30461_peptide_translation
   901 ATP + 1802 H2O + 901 GTP + 45 Val-tRNA(Val) + 33 Ile-tRNA(Ile) + 42 Leu-tRNA(Leu) + 4 Trp-tRNA(Trp) + 15 Met-tRNA(Met) + 9 Cys-tRNA(Cys) + 17 His-tRNA(His) + 21 Tyr-tRNA(Tyr) + 28 Ala-tRNA(Ala) + 21 Asn-tRNA(Asn) + 13 Gln-tRNA(Gln) + 25 Gly-tRNA(Gly) + 23 Lys-tRNA(Lys) + 19 Phe-tRNA(Phe) + 13 Pro-tRNA(Pro) + 28 Ser-tRNA(Ser) + 29 Thr-tRNA(Thr) + 20 Asp-tRNA(Asp) + 23 s_0428 + 22 s_0748 → 1802 H+ + 901 ADP + 1802 phosphate + 901 GDP + 45 tRNA(Val), cytoplasmic + 33 tRNA(Ile), cytoplasmic + 42 tRNA(Leu), cytoplasmic + 4 tRNA(Trp), cytoplasmic + 15 tRNA(Met), cytoplasmic + 9 tRNA(Cys), cytoplasmic + 17 tRNA(His), cytoplasmic + 21 tRNA(Tyr), cytoplasmic + 28 tRNA(Ala), cytoplasmic + 21 tRNA(Asn), cytoplasmic + 13 tRNA(Gln), cytoplasmic + 25 tRNA(Gly), cytoplasmic + 23 tRNA(Lys), cytoplasmic + 19 tRNA(Phe), cytoplasmic + 13 tRNA(Pro), cytoplasmic + 28 tRNA(Ser), cytoplasmic + 29 tRNA(Thr), cytoplasmic + 20 tRNA(Asp), cytoplasmic + KLMA 30461 peptide + 23 s_1583 + 22 s_1591  (cytoplasm)

15155. r_KLMA_30468_peptide_translation
   903 ATP + 1806 H2O + 903 GTP + 30 Val-tRNA(Val) + 18 Ile-tRNA(Ile) + 58 Leu-tRNA(Leu) + 12 Trp-tRNA(Trp) + 10 Met-tRNA(Met) + 5 Cys-tRNA(Cys) + 9 His-tRNA(His) + 18 Tyr-tRNA(Tyr) + 42 Ala-tRNA(Ala) + 27 Asn-tRNA(Asn) + 16 Gln-tRNA(Gln) + 20 Gly-tRNA(Gly) + 31 Lys-tRNA(Lys) + 19 Phe-tRNA(Phe) + 26 Pro-tRNA(Pro) + 32 Ser-tRNA(Ser) + 27 Thr-tRNA(Thr) + 14 Asp-tRNA(Asp) + 23 s_0428 + 14 s_0748 → 1806 H+ + 903 ADP + 1806 phosphate + 903 GDP + 30 tRNA(Val), cytoplasmic + 18 tRNA(Ile), cytoplasmic + 58 tRNA(Leu), cytoplasmic + 12 tRNA(Trp), cytoplasmic + 10 tRNA(Met), cytoplasmic + 5 tRNA(Cys), cytoplasmic + 9 tRNA(His), cytoplasmic + 18 tRNA(Tyr), cytoplasmic + 42 tRNA(Ala), cytoplasmic + 27 tRNA(Asn), cytoplasmic + 16 tRNA(Gln), cytoplasmic + 20 tRNA(Gly), cytoplasmic + 31 tRNA(Lys), cytoplasmic + 19 tRNA(Phe), cytoplasmic + 26 tRNA(Pro), cytoplasmic + 32 tRNA(Ser), cytoplasmic + 27 tRNA(Thr), cytoplasmic + 14 tRNA(Asp), cytoplasmic + KLMA 30468 peptide + 23 s_1583 + 14 s_1591  (cytoplasm)

15156. r_KLMA_30477_peptide_translation
   943 ATP + 1886 H2O + 943 GTP + 35 Val-tRNA(Val) + 39 Ile-tRNA(Ile) + 46 Leu-tRNA(Leu) + 3 Trp-tRNA(Trp) + 9 Met-tRNA(Met) + 4 Cys-tRNA(Cys) + 10 His-tRNA(His) + 12 Tyr-tRNA(Tyr) + 42 Ala-tRNA(Ala) + 35 Asn-tRNA(Asn) + 22 Gln-tRNA(Gln) + 31 Gly-tRNA(Gly) + 28 Lys-tRNA(Lys) + 15 Phe-tRNA(Phe) + 17 Pro-tRNA(Pro) + 39 Ser-tRNA(Ser) + 28 Thr-tRNA(Thr) + 20 Asp-tRNA(Asp) + 10 s_0428 + 26 s_0748 → 1886 H+ + 943 ADP + 1886 phosphate + 943 GDP + 35 tRNA(Val), cytoplasmic + 39 tRNA(Ile), cytoplasmic + 46 tRNA(Leu), cytoplasmic + 3 tRNA(Trp), cytoplasmic + 9 tRNA(Met), cytoplasmic + 4 tRNA(Cys), cytoplasmic + 10 tRNA(His), cytoplasmic + 12 tRNA(Tyr), cytoplasmic + 42 tRNA(Ala), cytoplasmic + 35 tRNA(Asn), cytoplasmic + 22 tRNA(Gln), cytoplasmic + 31 tRNA(Gly), cytoplasmic + 28 tRNA(Lys), cytoplasmic + 15 tRNA(Phe), cytoplasmic + 17 tRNA(Pro), cytoplasmic + 39 tRNA(Ser), cytoplasmic + 28 tRNA(Thr), cytoplasmic + 20 tRNA(Asp), cytoplasmic + KLMA 30477 peptide + 10 s_1583 + 26 s_1591  (cytoplasm)

15157. r_KLMA_30480_peptide_translation
   895 ATP + 1790 H2O + 895 GTP + 35 Val-tRNA(Val) + 25 Ile-tRNA(Ile) + 49 Leu-tRNA(Leu) + 3 Trp-tRNA(Trp) + 6 Met-tRNA(Met) + 4 Cys-tRNA(Cys) + 6 His-tRNA(His) + 14 Tyr-tRNA(Tyr) + 35 Ala-tRNA(Ala) + 24 Asn-tRNA(Asn) + 12 Gln-tRNA(Gln) + 44 Gly-tRNA(Gly) + 39 Lys-tRNA(Lys) + 18 Phe-tRNA(Phe) + 21 Pro-tRNA(Pro) + 34 Ser-tRNA(Ser) + 20 Thr-tRNA(Thr) + 19 Asp-tRNA(Asp) + 15 s_0428 + 24 s_0748 → 1790 H+ + 895 ADP + 1790 phosphate + 895 GDP + 35 tRNA(Val), cytoplasmic + 25 tRNA(Ile), cytoplasmic + 49 tRNA(Leu), cytoplasmic + 3 tRNA(Trp), cytoplasmic + 6 tRNA(Met), cytoplasmic + 4 tRNA(Cys), cytoplasmic + 6 tRNA(His), cytoplasmic + 14 tRNA(Tyr), cytoplasmic + 35 tRNA(Ala), cytoplasmic + 24 tRNA(Asn), cytoplasmic + 12 tRNA(Gln), cytoplasmic + 44 tRNA(Gly), cytoplasmic + 39 tRNA(Lys), cytoplasmic + 18 tRNA(Phe), cytoplasmic + 21 tRNA(Pro), cytoplasmic + 34 tRNA(Ser), cytoplasmic + 20 tRNA(Thr), cytoplasmic + 19 tRNA(Asp), cytoplasmic + KLMA 30480 peptide + 15 s_1583 + 24 s_1591  (cytoplasm)

15158. r_KLMA_30485_peptide_translation
   1205 ATP + 2410 H2O + 1205 GTP + 42 Val-tRNA(Val) + 46 Ile-tRNA(Ile) + 63 Leu-tRNA(Leu) + 14 Trp-tRNA(Trp) + 22 Met-tRNA(Met) + 10 Cys-tRNA(Cys) + 14 His-tRNA(His) + 30 Tyr-tRNA(Tyr) + 32 Ala-tRNA(Ala) + 26 Asn-tRNA(Asn) + 22 Gln-tRNA(Gln) + 22 Gly-tRNA(Gly) + 42 Lys-tRNA(Lys) + 39 Phe-tRNA(Phe) + 18 Pro-tRNA(Pro) + 36 Ser-tRNA(Ser) + 39 Thr-tRNA(Thr) + 36 Asp-tRNA(Asp) + 22 s_0428 + 27 s_0748 → 2410 H+ + 1205 ADP + 2410 phosphate + 1205 GDP + 42 tRNA(Val), cytoplasmic + 46 tRNA(Ile), cytoplasmic + 63 tRNA(Leu), cytoplasmic + 14 tRNA(Trp), cytoplasmic + 22 tRNA(Met), cytoplasmic + 10 tRNA(Cys), cytoplasmic + 14 tRNA(His), cytoplasmic + 30 tRNA(Tyr), cytoplasmic + 32 tRNA(Ala), cytoplasmic + 26 tRNA(Asn), cytoplasmic + 22 tRNA(Gln), cytoplasmic + 22 tRNA(Gly), cytoplasmic + 42 tRNA(Lys), cytoplasmic + 39 tRNA(Phe), cytoplasmic + 18 tRNA(Pro), cytoplasmic + 36 tRNA(Ser), cytoplasmic + 39 tRNA(Thr), cytoplasmic + 36 tRNA(Asp), cytoplasmic + KLMA 30485 peptide + 22 s_1583 + 27 s_1591  (cytoplasm)

15159. r_KLMA_30491_peptide_translation
   1023 ATP + 2046 H2O + 1023 GTP + 38 Val-tRNA(Val) + 36 Ile-tRNA(Ile) + 42 Leu-tRNA(Leu) + 4 Trp-tRNA(Trp) + 7 Met-tRNA(Met) + Cys-tRNA(Cys) + 9 His-tRNA(His) + 21 Tyr-tRNA(Tyr) + 39 Ala-tRNA(Ala) + 26 Asn-tRNA(Asn) + 14 Gln-tRNA(Gln) + 26 Gly-tRNA(Gly) + 48 Lys-tRNA(Lys) + 27 Phe-tRNA(Phe) + 17 Pro-tRNA(Pro) + 41 Ser-tRNA(Ser) + 28 Thr-tRNA(Thr) + 39 Asp-tRNA(Asp) + 15 s_0428 + 33 s_0748 → 2046 H+ + 1023 ADP + 2046 phosphate + 1023 GDP + 38 tRNA(Val), cytoplasmic + 36 tRNA(Ile), cytoplasmic + 42 tRNA(Leu), cytoplasmic + 4 tRNA(Trp), cytoplasmic + 7 tRNA(Met), cytoplasmic + tRNA(Cys), cytoplasmic + 9 tRNA(His), cytoplasmic + 21 tRNA(Tyr), cytoplasmic + 39 tRNA(Ala), cytoplasmic + 26 tRNA(Asn), cytoplasmic + 14 tRNA(Gln), cytoplasmic + 26 tRNA(Gly), cytoplasmic + 48 tRNA(Lys), cytoplasmic + 27 tRNA(Phe), cytoplasmic + 17 tRNA(Pro), cytoplasmic + 41 tRNA(Ser), cytoplasmic + 28 tRNA(Thr), cytoplasmic + 39 tRNA(Asp), cytoplasmic + KLMA 30491 peptide + 15 s_1583 + 33 s_1591  (cytoplasm)

15160. r_KLMA_30497_peptide_translation
   3627 ATP + 7254 H2O + 3627 GTP + 103 Val-tRNA(Val) + 158 Ile-tRNA(Ile) + 203 Leu-tRNA(Leu) + 42 Trp-tRNA(Trp) + 52 Met-tRNA(Met) + 24 Cys-tRNA(Cys) + 41 His-tRNA(His) + 70 Tyr-tRNA(Tyr) + 67 Ala-tRNA(Ala) + 110 Asn-tRNA(Asn) + 50 Gln-tRNA(Gln) + 71 Gly-tRNA(Gly) + 124 Lys-tRNA(Lys) + 120 Phe-tRNA(Phe) + 55 Pro-tRNA(Pro) + 177 Ser-tRNA(Ser) + 102 Thr-tRNA(Thr) + 91 Asp-tRNA(Asp) + 73 s_0428 + 80 s_0748 → 7254 H+ + 3627 ADP + 7254 phosphate + 3627 GDP + 103 tRNA(Val), cytoplasmic + 158 tRNA(Ile), cytoplasmic + 203 tRNA(Leu), cytoplasmic + 42 tRNA(Trp), cytoplasmic + 52 tRNA(Met), cytoplasmic + 24 tRNA(Cys), cytoplasmic + 41 tRNA(His), cytoplasmic + 70 tRNA(Tyr), cytoplasmic + 67 tRNA(Ala), cytoplasmic + 110 tRNA(Asn), cytoplasmic + 50 tRNA(Gln), cytoplasmic + 71 tRNA(Gly), cytoplasmic + 124 tRNA(Lys), cytoplasmic + 120 tRNA(Phe), cytoplasmic + 55 tRNA(Pro), cytoplasmic + 177 tRNA(Ser), cytoplasmic + 102 tRNA(Thr), cytoplasmic + 91 tRNA(Asp), cytoplasmic + KLMA 30497 peptide + 73 s_1583 + 80 s_1591  (cytoplasm)

15161. r_KLMA_30504_peptide_translation
   607 ATP + 1214 H2O + 607 GTP + 27 Val-tRNA(Val) + 15 Ile-tRNA(Ile) + 38 Leu-tRNA(Leu) + 3 Trp-tRNA(Trp) + 6 Met-tRNA(Met) + 6 Cys-tRNA(Cys) + 5 His-tRNA(His) + 12 Tyr-tRNA(Tyr) + 14 Ala-tRNA(Ala) + 12 Asn-tRNA(Asn) + 9 Gln-tRNA(Gln) + 18 Gly-tRNA(Gly) + 23 Lys-tRNA(Lys) + 17 Phe-tRNA(Phe) + 12 Pro-tRNA(Pro) + 20 Ser-tRNA(Ser) + 16 Thr-tRNA(Thr) + 26 Asp-tRNA(Asp) + 10 s_0428 + 14 s_0748 → 1214 H+ + 607 ADP + 1214 phosphate + 607 GDP + 27 tRNA(Val), cytoplasmic + 15 tRNA(Ile), cytoplasmic + 38 tRNA(Leu), cytoplasmic + 3 tRNA(Trp), cytoplasmic + 6 tRNA(Met), cytoplasmic + 6 tRNA(Cys), cytoplasmic + 5 tRNA(His), cytoplasmic + 12 tRNA(Tyr), cytoplasmic + 14 tRNA(Ala), cytoplasmic + 12 tRNA(Asn), cytoplasmic + 9 tRNA(Gln), cytoplasmic + 18 tRNA(Gly), cytoplasmic + 23 tRNA(Lys), cytoplasmic + 17 tRNA(Phe), cytoplasmic + 12 tRNA(Pro), cytoplasmic + 20 tRNA(Ser), cytoplasmic + 16 tRNA(Thr), cytoplasmic + 26 tRNA(Asp), cytoplasmic + KLMA 30504 peptide + 10 s_1583 + 14 s_1591  (cytoplasm)

15162. r_KLMA_30505_peptide_translation
   1091 ATP + 2182 H2O + 1091 GTP + 32 Val-tRNA(Val) + 31 Ile-tRNA(Ile) + 39 Leu-tRNA(Leu) + 12 Trp-tRNA(Trp) + 9 Met-tRNA(Met) + 16 Cys-tRNA(Cys) + 18 His-tRNA(His) + 21 Tyr-tRNA(Tyr) + 39 Ala-tRNA(Ala) + 28 Asn-tRNA(Asn) + 9 Gln-tRNA(Gln) + 33 Gly-tRNA(Gly) + 29 Lys-tRNA(Lys) + 16 Phe-tRNA(Phe) + 25 Pro-tRNA(Pro) + 47 Ser-tRNA(Ser) + 48 Thr-tRNA(Thr) + 40 Asp-tRNA(Asp) + 25 s_0428 + 28 s_0748 → 2182 H+ + 1091 ADP + 2182 phosphate + 1091 GDP + 32 tRNA(Val), cytoplasmic + 31 tRNA(Ile), cytoplasmic + 39 tRNA(Leu), cytoplasmic + 12 tRNA(Trp), cytoplasmic + 9 tRNA(Met), cytoplasmic + 16 tRNA(Cys), cytoplasmic + 18 tRNA(His), cytoplasmic + 21 tRNA(Tyr), cytoplasmic + 39 tRNA(Ala), cytoplasmic + 28 tRNA(Asn), cytoplasmic + 9 tRNA(Gln), cytoplasmic + 33 tRNA(Gly), cytoplasmic + 29 tRNA(Lys), cytoplasmic + 16 tRNA(Phe), cytoplasmic + 25 tRNA(Pro), cytoplasmic + 47 tRNA(Ser), cytoplasmic + 48 tRNA(Thr), cytoplasmic + 40 tRNA(Asp), cytoplasmic + KLMA 30505 peptide + 25 s_1583 + 28 s_1591  (cytoplasm)

15163. r_KLMA_30509_peptide_translation
   1109 ATP + 2218 H2O + 1109 GTP + 47 Val-tRNA(Val) + 35 Ile-tRNA(Ile) + 55 Leu-tRNA(Leu) + 14 Trp-tRNA(Trp) + 14 Met-tRNA(Met) + 17 Cys-tRNA(Cys) + 9 His-tRNA(His) + 19 Tyr-tRNA(Tyr) + 50 Ala-tRNA(Ala) + 25 Asn-tRNA(Asn) + 8 Gln-tRNA(Gln) + 45 Gly-tRNA(Gly) + 22 Lys-tRNA(Lys) + 43 Phe-tRNA(Phe) + 17 Pro-tRNA(Pro) + 55 Ser-tRNA(Ser) + 34 Thr-tRNA(Thr) + 12 Asp-tRNA(Asp) + 12 s_0428 + 21 s_0748 → 2218 H+ + 1109 ADP + 2218 phosphate + 1109 GDP + 47 tRNA(Val), cytoplasmic + 35 tRNA(Ile), cytoplasmic + 55 tRNA(Leu), cytoplasmic + 14 tRNA(Trp), cytoplasmic + 14 tRNA(Met), cytoplasmic + 17 tRNA(Cys), cytoplasmic + 9 tRNA(His), cytoplasmic + 19 tRNA(Tyr), cytoplasmic + 50 tRNA(Ala), cytoplasmic + 25 tRNA(Asn), cytoplasmic + 8 tRNA(Gln), cytoplasmic + 45 tRNA(Gly), cytoplasmic + 22 tRNA(Lys), cytoplasmic + 43 tRNA(Phe), cytoplasmic + 17 tRNA(Pro), cytoplasmic + 55 tRNA(Ser), cytoplasmic + 34 tRNA(Thr), cytoplasmic + 12 tRNA(Asp), cytoplasmic + KLMA 30509 peptide + 12 s_1583 + 21 s_1591  (cytoplasm)

15164. r_KLMA_30523_peptide_translation
   377 ATP + 754 H2O + 377 GTP + 11 Val-tRNA(Val) + 16 Ile-tRNA(Ile) + 15 Leu-tRNA(Leu) + 2 Trp-tRNA(Trp) + 4 Met-tRNA(Met) + 2 Cys-tRNA(Cys) + 3 His-tRNA(His) + 9 Tyr-tRNA(Tyr) + 8 Ala-tRNA(Ala) + 9 Asn-tRNA(Asn) + 7 Gln-tRNA(Gln) + 13 Gly-tRNA(Gly) + 11 Lys-tRNA(Lys) + 7 Phe-tRNA(Phe) + 17 Pro-tRNA(Pro) + 9 Ser-tRNA(Ser) + 14 Thr-tRNA(Thr) + 13 Asp-tRNA(Asp) + 7 s_0428 + 11 s_0748 → 754 H+ + 377 ADP + 754 phosphate + 377 GDP + 11 tRNA(Val), cytoplasmic + 16 tRNA(Ile), cytoplasmic + 15 tRNA(Leu), cytoplasmic + 2 tRNA(Trp), cytoplasmic + 4 tRNA(Met), cytoplasmic + 2 tRNA(Cys), cytoplasmic + 3 tRNA(His), cytoplasmic + 9 tRNA(Tyr), cytoplasmic + 8 tRNA(Ala), cytoplasmic + 9 tRNA(Asn), cytoplasmic + 7 tRNA(Gln), cytoplasmic + 13 tRNA(Gly), cytoplasmic + 11 tRNA(Lys), cytoplasmic + 7 tRNA(Phe), cytoplasmic + 17 tRNA(Pro), cytoplasmic + 9 tRNA(Ser), cytoplasmic + 14 tRNA(Thr), cytoplasmic + 13 tRNA(Asp), cytoplasmic + KLMA 30523 peptide + 7 s_1583 + 11 s_1591  (cytoplasm)

15165. r_KLMA_30526_peptide_translation
   657 ATP + 1314 H2O + 657 GTP + 20 Val-tRNA(Val) + 30 Ile-tRNA(Ile) + 38 Leu-tRNA(Leu) + 2 Trp-tRNA(Trp) + 6 Met-tRNA(Met) + 9 Cys-tRNA(Cys) + 4 His-tRNA(His) + 4 Tyr-tRNA(Tyr) + 17 Ala-tRNA(Ala) + 7 Asn-tRNA(Asn) + 7 Gln-tRNA(Gln) + 24 Gly-tRNA(Gly) + 24 Lys-tRNA(Lys) + 8 Phe-tRNA(Phe) + 14 Pro-tRNA(Pro) + 24 Ser-tRNA(Ser) + 19 Thr-tRNA(Thr) + 23 Asp-tRNA(Asp) + 20 s_0428 + 28 s_0748 → 1314 H+ + 657 ADP + 1314 phosphate + 657 GDP + 20 tRNA(Val), cytoplasmic + 30 tRNA(Ile), cytoplasmic + 38 tRNA(Leu), cytoplasmic + 2 tRNA(Trp), cytoplasmic + 6 tRNA(Met), cytoplasmic + 9 tRNA(Cys), cytoplasmic + 4 tRNA(His), cytoplasmic + 4 tRNA(Tyr), cytoplasmic + 17 tRNA(Ala), cytoplasmic + 7 tRNA(Asn), cytoplasmic + 7 tRNA(Gln), cytoplasmic + 24 tRNA(Gly), cytoplasmic + 24 tRNA(Lys), cytoplasmic + 8 tRNA(Phe), cytoplasmic + 14 tRNA(Pro), cytoplasmic + 24 tRNA(Ser), cytoplasmic + 19 tRNA(Thr), cytoplasmic + 23 tRNA(Asp), cytoplasmic + KLMA 30526 peptide + 20 s_1583 + 28 s_1591  (cytoplasm)

15166. r_KLMA_30527_peptide_translation
   1413 ATP + 2826 H2O + 1413 GTP + 53 Val-tRNA(Val) + 48 Ile-tRNA(Ile) + 60 Leu-tRNA(Leu) + 9 Trp-tRNA(Trp) + 13 Met-tRNA(Met) + 10 Cys-tRNA(Cys) + 11 His-tRNA(His) + 19 Tyr-tRNA(Tyr) + 63 Ala-tRNA(Ala) + 40 Asn-tRNA(Asn) + 22 Gln-tRNA(Gln) + 61 Gly-tRNA(Gly) + 49 Lys-tRNA(Lys) + 18 Phe-tRNA(Phe) + 34 Pro-tRNA(Pro) + 58 Ser-tRNA(Ser) + 38 Thr-tRNA(Thr) + 34 Asp-tRNA(Asp) + 22 s_0428 + 44 s_0748 → 2826 H+ + 1413 ADP + 2826 phosphate + 1413 GDP + 53 tRNA(Val), cytoplasmic + 48 tRNA(Ile), cytoplasmic + 60 tRNA(Leu), cytoplasmic + 9 tRNA(Trp), cytoplasmic + 13 tRNA(Met), cytoplasmic + 10 tRNA(Cys), cytoplasmic + 11 tRNA(His), cytoplasmic + 19 tRNA(Tyr), cytoplasmic + 63 tRNA(Ala), cytoplasmic + 40 tRNA(Asn), cytoplasmic + 22 tRNA(Gln), cytoplasmic + 61 tRNA(Gly), cytoplasmic + 49 tRNA(Lys), cytoplasmic + 18 tRNA(Phe), cytoplasmic + 34 tRNA(Pro), cytoplasmic + 58 tRNA(Ser), cytoplasmic + 38 tRNA(Thr), cytoplasmic + 34 tRNA(Asp), cytoplasmic + KLMA 30527 peptide + 22 s_1583 + 44 s_1591  (cytoplasm)

15167. r_KLMA_30530_peptide_translation
   1145 ATP + 2290 H2O + 1145 GTP + 38 Val-tRNA(Val) + 30 Ile-tRNA(Ile) + 51 Leu-tRNA(Leu) + 5 Trp-tRNA(Trp) + 17 Met-tRNA(Met) + 6 Cys-tRNA(Cys) + 22 His-tRNA(His) + 17 Tyr-tRNA(Tyr) + 64 Ala-tRNA(Ala) + 27 Asn-tRNA(Asn) + 19 Gln-tRNA(Gln) + 40 Gly-tRNA(Gly) + 34 Lys-tRNA(Lys) + 18 Phe-tRNA(Phe) + 26 Pro-tRNA(Pro) + 45 Ser-tRNA(Ser) + 24 Thr-tRNA(Thr) + 30 Asp-tRNA(Asp) + 26 s_0428 + 33 s_0748 → 2290 H+ + 1145 ADP + 2290 phosphate + 1145 GDP + 38 tRNA(Val), cytoplasmic + 30 tRNA(Ile), cytoplasmic + 51 tRNA(Leu), cytoplasmic + 5 tRNA(Trp), cytoplasmic + 17 tRNA(Met), cytoplasmic + 6 tRNA(Cys), cytoplasmic + 22 tRNA(His), cytoplasmic + 17 tRNA(Tyr), cytoplasmic + 64 tRNA(Ala), cytoplasmic + 27 tRNA(Asn), cytoplasmic + 19 tRNA(Gln), cytoplasmic + 40 tRNA(Gly), cytoplasmic + 34 tRNA(Lys), cytoplasmic + 18 tRNA(Phe), cytoplasmic + 26 tRNA(Pro), cytoplasmic + 45 tRNA(Ser), cytoplasmic + 24 tRNA(Thr), cytoplasmic + 30 tRNA(Asp), cytoplasmic + KLMA 30530 peptide + 26 s_1583 + 33 s_1591  (cytoplasm)

15168. r_KLMA_30539_peptide_translation
   1293 ATP + 2586 H2O + 1293 GTP + 47 Val-tRNA(Val) + 35 Ile-tRNA(Ile) + 85 Leu-tRNA(Leu) + 15 Trp-tRNA(Trp) + 15 Met-tRNA(Met) + 5 Cys-tRNA(Cys) + 16 His-tRNA(His) + 28 Tyr-tRNA(Tyr) + 31 Ala-tRNA(Ala) + 37 Asn-tRNA(Asn) + 23 Gln-tRNA(Gln) + 25 Gly-tRNA(Gly) + 32 Lys-tRNA(Lys) + 51 Phe-tRNA(Phe) + 18 Pro-tRNA(Pro) + 67 Ser-tRNA(Ser) + 23 Thr-tRNA(Thr) + 31 Asp-tRNA(Asp) + 26 s_0428 + 36 s_0748 → 2586 H+ + 1293 ADP + 2586 phosphate + 1293 GDP + 47 tRNA(Val), cytoplasmic + 35 tRNA(Ile), cytoplasmic + 85 tRNA(Leu), cytoplasmic + 15 tRNA(Trp), cytoplasmic + 15 tRNA(Met), cytoplasmic + 5 tRNA(Cys), cytoplasmic + 16 tRNA(His), cytoplasmic + 28 tRNA(Tyr), cytoplasmic + 31 tRNA(Ala), cytoplasmic + 37 tRNA(Asn), cytoplasmic + 23 tRNA(Gln), cytoplasmic + 25 tRNA(Gly), cytoplasmic + 32 tRNA(Lys), cytoplasmic + 51 tRNA(Phe), cytoplasmic + 18 tRNA(Pro), cytoplasmic + 67 tRNA(Ser), cytoplasmic + 23 tRNA(Thr), cytoplasmic + 31 tRNA(Asp), cytoplasmic + KLMA 30539 peptide + 26 s_1583 + 36 s_1591  (cytoplasm)

15169. r_KLMA_30545_peptide_translation
   773 ATP + 1546 H2O + 773 GTP + 26 Val-tRNA(Val) + 27 Ile-tRNA(Ile) + 44 Leu-tRNA(Leu) + 10 Met-tRNA(Met) + 9 Cys-tRNA(Cys) + 7 His-tRNA(His) + 14 Tyr-tRNA(Tyr) + 18 Ala-tRNA(Ala) + 33 Asn-tRNA(Asn) + 20 Gln-tRNA(Gln) + 27 Gly-tRNA(Gly) + 27 Lys-tRNA(Lys) + 16 Phe-tRNA(Phe) + 13 Pro-tRNA(Pro) + 23 Ser-tRNA(Ser) + 20 Thr-tRNA(Thr) + 19 Asp-tRNA(Asp) + 11 s_0428 + 22 s_0748 → 1546 H+ + 773 ADP + 1546 phosphate + 773 GDP + 26 tRNA(Val), cytoplasmic + 27 tRNA(Ile), cytoplasmic + 44 tRNA(Leu), cytoplasmic + 10 tRNA(Met), cytoplasmic + 9 tRNA(Cys), cytoplasmic + 7 tRNA(His), cytoplasmic + 14 tRNA(Tyr), cytoplasmic + 18 tRNA(Ala), cytoplasmic + 33 tRNA(Asn), cytoplasmic + 20 tRNA(Gln), cytoplasmic + 27 tRNA(Gly), cytoplasmic + 27 tRNA(Lys), cytoplasmic + 16 tRNA(Phe), cytoplasmic + 13 tRNA(Pro), cytoplasmic + 23 tRNA(Ser), cytoplasmic + 20 tRNA(Thr), cytoplasmic + 19 tRNA(Asp), cytoplasmic + KLMA 30545 peptide + 11 s_1583 + 22 s_1591  (cytoplasm)

15170. r_KLMA_30556_peptide_translation
   1137 ATP + 2274 H2O + 1137 GTP + 34 Val-tRNA(Val) + 38 Ile-tRNA(Ile) + 56 Leu-tRNA(Leu) + 10 Trp-tRNA(Trp) + 14 Met-tRNA(Met) + 8 Cys-tRNA(Cys) + 18 His-tRNA(His) + 20 Tyr-tRNA(Tyr) + 27 Ala-tRNA(Ala) + 37 Asn-tRNA(Asn) + 21 Gln-tRNA(Gln) + 35 Gly-tRNA(Gly) + 44 Lys-tRNA(Lys) + 29 Phe-tRNA(Phe) + 27 Pro-tRNA(Pro) + 33 Ser-tRNA(Ser) + 25 Thr-tRNA(Thr) + 33 Asp-tRNA(Asp) + 21 s_0428 + 38 s_0748 → 2274 H+ + 1137 ADP + 2274 phosphate + 1137 GDP + 34 tRNA(Val), cytoplasmic + 38 tRNA(Ile), cytoplasmic + 56 tRNA(Leu), cytoplasmic + 10 tRNA(Trp), cytoplasmic + 14 tRNA(Met), cytoplasmic + 8 tRNA(Cys), cytoplasmic + 18 tRNA(His), cytoplasmic + 20 tRNA(Tyr), cytoplasmic + 27 tRNA(Ala), cytoplasmic + 37 tRNA(Asn), cytoplasmic + 21 tRNA(Gln), cytoplasmic + 35 tRNA(Gly), cytoplasmic + 44 tRNA(Lys), cytoplasmic + 29 tRNA(Phe), cytoplasmic + 27 tRNA(Pro), cytoplasmic + 33 tRNA(Ser), cytoplasmic + 25 tRNA(Thr), cytoplasmic + 33 tRNA(Asp), cytoplasmic + KLMA 30556 peptide + 21 s_1583 + 38 s_1591  (cytoplasm)

15171. r_KLMA_30557_peptide_translation
   729 ATP + 1458 H2O + 729 GTP + 23 Val-tRNA(Val) + 25 Ile-tRNA(Ile) + 29 Leu-tRNA(Leu) + 6 Trp-tRNA(Trp) + 10 Met-tRNA(Met) + 13 Cys-tRNA(Cys) + 9 His-tRNA(His) + 17 Tyr-tRNA(Tyr) + 10 Ala-tRNA(Ala) + 18 Asn-tRNA(Asn) + 14 Gln-tRNA(Gln) + 12 Gly-tRNA(Gly) + 29 Lys-tRNA(Lys) + 24 Phe-tRNA(Phe) + 12 Pro-tRNA(Pro) + 26 Ser-tRNA(Ser) + 22 Thr-tRNA(Thr) + 27 Asp-tRNA(Asp) + 10 s_0428 + 28 s_0748 → 1458 H+ + 729 ADP + 1458 phosphate + 729 GDP + 23 tRNA(Val), cytoplasmic + 25 tRNA(Ile), cytoplasmic + 29 tRNA(Leu), cytoplasmic + 6 tRNA(Trp), cytoplasmic + 10 tRNA(Met), cytoplasmic + 13 tRNA(Cys), cytoplasmic + 9 tRNA(His), cytoplasmic + 17 tRNA(Tyr), cytoplasmic + 10 tRNA(Ala), cytoplasmic + 18 tRNA(Asn), cytoplasmic + 14 tRNA(Gln), cytoplasmic + 12 tRNA(Gly), cytoplasmic + 29 tRNA(Lys), cytoplasmic + 24 tRNA(Phe), cytoplasmic + 12 tRNA(Pro), cytoplasmic + 26 tRNA(Ser), cytoplasmic + 22 tRNA(Thr), cytoplasmic + 27 tRNA(Asp), cytoplasmic + KLMA 30557 peptide + 10 s_1583 + 28 s_1591  (cytoplasm)

15172. r_KLMA_30562_peptide_translation
   595 ATP + 1190 H2O + 595 GTP + 26 Val-tRNA(Val) + 13 Ile-tRNA(Ile) + 34 Leu-tRNA(Leu) + 8 Trp-tRNA(Trp) + 5 Met-tRNA(Met) + Cys-tRNA(Cys) + 12 His-tRNA(His) + 9 Tyr-tRNA(Tyr) + 7 Ala-tRNA(Ala) + 11 Asn-tRNA(Asn) + 10 Gln-tRNA(Gln) + 17 Gly-tRNA(Gly) + 27 Lys-tRNA(Lys) + 12 Phe-tRNA(Phe) + 19 Pro-tRNA(Pro) + 18 Ser-tRNA(Ser) + 18 Thr-tRNA(Thr) + 16 Asp-tRNA(Asp) + 5 s_0428 + 29 s_0748 → 1190 H+ + 595 ADP + 1190 phosphate + 595 GDP + 26 tRNA(Val), cytoplasmic + 13 tRNA(Ile), cytoplasmic + 34 tRNA(Leu), cytoplasmic + 8 tRNA(Trp), cytoplasmic + 5 tRNA(Met), cytoplasmic + tRNA(Cys), cytoplasmic + 12 tRNA(His), cytoplasmic + 9 tRNA(Tyr), cytoplasmic + 7 tRNA(Ala), cytoplasmic + 11 tRNA(Asn), cytoplasmic + 10 tRNA(Gln), cytoplasmic + 17 tRNA(Gly), cytoplasmic + 27 tRNA(Lys), cytoplasmic + 12 tRNA(Phe), cytoplasmic + 19 tRNA(Pro), cytoplasmic + 18 tRNA(Ser), cytoplasmic + 18 tRNA(Thr), cytoplasmic + 16 tRNA(Asp), cytoplasmic + KLMA 30562 peptide + 5 s_1583 + 29 s_1591  (cytoplasm)

15173. r_KLMA_30577_peptide_translation
   679 ATP + 1358 H2O + 679 GTP + 24 Val-tRNA(Val) + 20 Ile-tRNA(Ile) + 30 Leu-tRNA(Leu) + 5 Trp-tRNA(Trp) + 5 Met-tRNA(Met) + 6 Cys-tRNA(Cys) + 11 His-tRNA(His) + 14 Tyr-tRNA(Tyr) + 21 Ala-tRNA(Ala) + 21 Asn-tRNA(Asn) + 13 Gln-tRNA(Gln) + 14 Gly-tRNA(Gly) + 21 Lys-tRNA(Lys) + 14 Phe-tRNA(Phe) + 21 Pro-tRNA(Pro) + 16 Ser-tRNA(Ser) + 17 Thr-tRNA(Thr) + 22 Asp-tRNA(Asp) + 19 s_0428 + 25 s_0748 → 1358 H+ + 679 ADP + 1358 phosphate + 679 GDP + 24 tRNA(Val), cytoplasmic + 20 tRNA(Ile), cytoplasmic + 30 tRNA(Leu), cytoplasmic + 5 tRNA(Trp), cytoplasmic + 5 tRNA(Met), cytoplasmic + 6 tRNA(Cys), cytoplasmic + 11 tRNA(His), cytoplasmic + 14 tRNA(Tyr), cytoplasmic + 21 tRNA(Ala), cytoplasmic + 21 tRNA(Asn), cytoplasmic + 13 tRNA(Gln), cytoplasmic + 14 tRNA(Gly), cytoplasmic + 21 tRNA(Lys), cytoplasmic + 14 tRNA(Phe), cytoplasmic + 21 tRNA(Pro), cytoplasmic + 16 tRNA(Ser), cytoplasmic + 17 tRNA(Thr), cytoplasmic + 22 tRNA(Asp), cytoplasmic + KLMA 30577 peptide + 19 s_1583 + 25 s_1591  (cytoplasm)

15174. r_KLMA_30583_peptide_translation
   1203 ATP + 2406 H2O + 1203 GTP + 47 Val-tRNA(Val) + 53 Ile-tRNA(Ile) + 70 Leu-tRNA(Leu) + 5 Trp-tRNA(Trp) + 17 Met-tRNA(Met) + 9 Cys-tRNA(Cys) + 9 His-tRNA(His) + 24 Tyr-tRNA(Tyr) + 52 Ala-tRNA(Ala) + 18 Asn-tRNA(Asn) + 17 Gln-tRNA(Gln) + 39 Gly-tRNA(Gly) + 34 Lys-tRNA(Lys) + 27 Phe-tRNA(Phe) + 24 Pro-tRNA(Pro) + 49 Ser-tRNA(Ser) + 28 Thr-tRNA(Thr) + 28 Asp-tRNA(Asp) + 22 s_0428 + 29 s_0748 → 2406 H+ + 1203 ADP + 2406 phosphate + 1203 GDP + 47 tRNA(Val), cytoplasmic + 53 tRNA(Ile), cytoplasmic + 70 tRNA(Leu), cytoplasmic + 5 tRNA(Trp), cytoplasmic + 17 tRNA(Met), cytoplasmic + 9 tRNA(Cys), cytoplasmic + 9 tRNA(His), cytoplasmic + 24 tRNA(Tyr), cytoplasmic + 52 tRNA(Ala), cytoplasmic + 18 tRNA(Asn), cytoplasmic + 17 tRNA(Gln), cytoplasmic + 39 tRNA(Gly), cytoplasmic + 34 tRNA(Lys), cytoplasmic + 27 tRNA(Phe), cytoplasmic + 24 tRNA(Pro), cytoplasmic + 49 tRNA(Ser), cytoplasmic + 28 tRNA(Thr), cytoplasmic + 28 tRNA(Asp), cytoplasmic + KLMA 30583 peptide + 22 s_1583 + 29 s_1591  (cytoplasm)

15175. r_KLMA_30588_peptide_translation
   1075 ATP + 2150 H2O + 1075 GTP + 31 Val-tRNA(Val) + 30 Ile-tRNA(Ile) + 72 Leu-tRNA(Leu) + 9 Trp-tRNA(Trp) + 13 Met-tRNA(Met) + 17 Cys-tRNA(Cys) + 17 His-tRNA(His) + 22 Tyr-tRNA(Tyr) + 24 Ala-tRNA(Ala) + 31 Asn-tRNA(Asn) + 13 Gln-tRNA(Gln) + 22 Gly-tRNA(Gly) + 33 Lys-tRNA(Lys) + 24 Phe-tRNA(Phe) + 29 Pro-tRNA(Pro) + 45 Ser-tRNA(Ser) + 29 Thr-tRNA(Thr) + 35 Asp-tRNA(Asp) + 15 s_0428 + 26 s_0748 → 2150 H+ + 1075 ADP + 2150 phosphate + 1075 GDP + 31 tRNA(Val), cytoplasmic + 30 tRNA(Ile), cytoplasmic + 72 tRNA(Leu), cytoplasmic + 9 tRNA(Trp), cytoplasmic + 13 tRNA(Met), cytoplasmic + 17 tRNA(Cys), cytoplasmic + 17 tRNA(His), cytoplasmic + 22 tRNA(Tyr), cytoplasmic + 24 tRNA(Ala), cytoplasmic + 31 tRNA(Asn), cytoplasmic + 13 tRNA(Gln), cytoplasmic + 22 tRNA(Gly), cytoplasmic + 33 tRNA(Lys), cytoplasmic + 24 tRNA(Phe), cytoplasmic + 29 tRNA(Pro), cytoplasmic + 45 tRNA(Ser), cytoplasmic + 29 tRNA(Thr), cytoplasmic + 35 tRNA(Asp), cytoplasmic + KLMA 30588 peptide + 15 s_1583 + 26 s_1591  (cytoplasm)

15176. r_KLMA_30595_peptide_translation
   1325 ATP + 2650 H2O + 1325 GTP + 43 Val-tRNA(Val) + 43 Ile-tRNA(Ile) + 78 Leu-tRNA(Leu) + 8 Trp-tRNA(Trp) + 12 Met-tRNA(Met) + 14 Cys-tRNA(Cys) + 8 His-tRNA(His) + 25 Tyr-tRNA(Tyr) + 27 Ala-tRNA(Ala) + 36 Asn-tRNA(Asn) + 21 Gln-tRNA(Gln) + 29 Gly-tRNA(Gly) + 46 Lys-tRNA(Lys) + 37 Phe-tRNA(Phe) + 30 Pro-tRNA(Pro) + 50 Ser-tRNA(Ser) + 41 Thr-tRNA(Thr) + 51 Asp-tRNA(Asp) + 27 s_0428 + 36 s_0748 → 2650 H+ + 1325 ADP + 2650 phosphate + 1325 GDP + 43 tRNA(Val), cytoplasmic + 43 tRNA(Ile), cytoplasmic + 78 tRNA(Leu), cytoplasmic + 8 tRNA(Trp), cytoplasmic + 12 tRNA(Met), cytoplasmic + 14 tRNA(Cys), cytoplasmic + 8 tRNA(His), cytoplasmic + 25 tRNA(Tyr), cytoplasmic + 27 tRNA(Ala), cytoplasmic + 36 tRNA(Asn), cytoplasmic + 21 tRNA(Gln), cytoplasmic + 29 tRNA(Gly), cytoplasmic + 46 tRNA(Lys), cytoplasmic + 37 tRNA(Phe), cytoplasmic + 30 tRNA(Pro), cytoplasmic + 50 tRNA(Ser), cytoplasmic + 41 tRNA(Thr), cytoplasmic + 51 tRNA(Asp), cytoplasmic + KLMA 30595 peptide + 27 s_1583 + 36 s_1591  (cytoplasm)

15177. r_KLMA_30601_peptide_translation
   1109 ATP + 2218 H2O + 1109 GTP + 28 Val-tRNA(Val) + 44 Ile-tRNA(Ile) + 57 Leu-tRNA(Leu) + 12 Trp-tRNA(Trp) + 9 Met-tRNA(Met) + 6 Cys-tRNA(Cys) + 5 His-tRNA(His) + 22 Tyr-tRNA(Tyr) + 49 Ala-tRNA(Ala) + 21 Asn-tRNA(Asn) + 12 Gln-tRNA(Gln) + 54 Gly-tRNA(Gly) + 29 Lys-tRNA(Lys) + 45 Phe-tRNA(Phe) + 19 Pro-tRNA(Pro) + 50 Ser-tRNA(Ser) + 33 Thr-tRNA(Thr) + 18 Asp-tRNA(Asp) + 17 s_0428 + 24 s_0748 → 2218 H+ + 1109 ADP + 2218 phosphate + 1109 GDP + 28 tRNA(Val), cytoplasmic + 44 tRNA(Ile), cytoplasmic + 57 tRNA(Leu), cytoplasmic + 12 tRNA(Trp), cytoplasmic + 9 tRNA(Met), cytoplasmic + 6 tRNA(Cys), cytoplasmic + 5 tRNA(His), cytoplasmic + 22 tRNA(Tyr), cytoplasmic + 49 tRNA(Ala), cytoplasmic + 21 tRNA(Asn), cytoplasmic + 12 tRNA(Gln), cytoplasmic + 54 tRNA(Gly), cytoplasmic + 29 tRNA(Lys), cytoplasmic + 45 tRNA(Phe), cytoplasmic + 19 tRNA(Pro), cytoplasmic + 50 tRNA(Ser), cytoplasmic + 33 tRNA(Thr), cytoplasmic + 18 tRNA(Asp), cytoplasmic + KLMA 30601 peptide + 17 s_1583 + 24 s_1591  (cytoplasm)

15178. r_KLMA_30602_peptide_translation
   1417 ATP + 2834 H2O + 1417 GTP + 55 Val-tRNA(Val) + 37 Ile-tRNA(Ile) + 62 Leu-tRNA(Leu) + 11 Trp-tRNA(Trp) + 10 Met-tRNA(Met) + 7 Cys-tRNA(Cys) + 16 His-tRNA(His) + 33 Tyr-tRNA(Tyr) + 56 Ala-tRNA(Ala) + 22 Asn-tRNA(Asn) + 21 Gln-tRNA(Gln) + 48 Gly-tRNA(Gly) + 48 Lys-tRNA(Lys) + 29 Phe-tRNA(Phe) + 41 Pro-tRNA(Pro) + 48 Ser-tRNA(Ser) + 50 Thr-tRNA(Thr) + 43 Asp-tRNA(Asp) + 27 s_0428 + 44 s_0748 → 2834 H+ + 1417 ADP + 2834 phosphate + 1417 GDP + 55 tRNA(Val), cytoplasmic + 37 tRNA(Ile), cytoplasmic + 62 tRNA(Leu), cytoplasmic + 11 tRNA(Trp), cytoplasmic + 10 tRNA(Met), cytoplasmic + 7 tRNA(Cys), cytoplasmic + 16 tRNA(His), cytoplasmic + 33 tRNA(Tyr), cytoplasmic + 56 tRNA(Ala), cytoplasmic + 22 tRNA(Asn), cytoplasmic + 21 tRNA(Gln), cytoplasmic + 48 tRNA(Gly), cytoplasmic + 48 tRNA(Lys), cytoplasmic + 29 tRNA(Phe), cytoplasmic + 41 tRNA(Pro), cytoplasmic + 48 tRNA(Ser), cytoplasmic + 50 tRNA(Thr), cytoplasmic + 43 tRNA(Asp), cytoplasmic + KLMA 30602 peptide + 27 s_1583 + 44 s_1591  (cytoplasm)

15179. r_KLMA_30607_peptide_translation
   1353 ATP + 2706 H2O + 1353 GTP + 47 Val-tRNA(Val) + 55 Ile-tRNA(Ile) + 67 Leu-tRNA(Leu) + 15 Trp-tRNA(Trp) + 19 Met-tRNA(Met) + 5 Cys-tRNA(Cys) + 13 His-tRNA(His) + 23 Tyr-tRNA(Tyr) + 35 Ala-tRNA(Ala) + 30 Asn-tRNA(Asn) + 22 Gln-tRNA(Gln) + 50 Gly-tRNA(Gly) + 31 Lys-tRNA(Lys) + 32 Phe-tRNA(Phe) + 32 Pro-tRNA(Pro) + 76 Ser-tRNA(Ser) + 36 Thr-tRNA(Thr) + 31 Asp-tRNA(Asp) + 31 s_0428 + 26 s_0748 → 2706 H+ + 1353 ADP + 2706 phosphate + 1353 GDP + 47 tRNA(Val), cytoplasmic + 55 tRNA(Ile), cytoplasmic + 67 tRNA(Leu), cytoplasmic + 15 tRNA(Trp), cytoplasmic + 19 tRNA(Met), cytoplasmic + 5 tRNA(Cys), cytoplasmic + 13 tRNA(His), cytoplasmic + 23 tRNA(Tyr), cytoplasmic + 35 tRNA(Ala), cytoplasmic + 30 tRNA(Asn), cytoplasmic + 22 tRNA(Gln), cytoplasmic + 50 tRNA(Gly), cytoplasmic + 31 tRNA(Lys), cytoplasmic + 32 tRNA(Phe), cytoplasmic + 32 tRNA(Pro), cytoplasmic + 76 tRNA(Ser), cytoplasmic + 36 tRNA(Thr), cytoplasmic + 31 tRNA(Asp), cytoplasmic + KLMA 30607 peptide + 31 s_1583 + 26 s_1591  (cytoplasm)

15180. r_KLMA_30617_peptide_translation
   801 ATP + 1602 H2O + 801 GTP + 37 Val-tRNA(Val) + 26 Ile-tRNA(Ile) + 42 Leu-tRNA(Leu) + 9 Trp-tRNA(Trp) + 15 Met-tRNA(Met) + 9 Cys-tRNA(Cys) + 3 His-tRNA(His) + 21 Tyr-tRNA(Tyr) + 28 Ala-tRNA(Ala) + 23 Asn-tRNA(Asn) + 14 Gln-tRNA(Gln) + 34 Gly-tRNA(Gly) + 28 Lys-tRNA(Lys) + 20 Phe-tRNA(Phe) + 8 Pro-tRNA(Pro) + 26 Ser-tRNA(Ser) + 13 Thr-tRNA(Thr) + 15 Asp-tRNA(Asp) + 10 s_0428 + 19 s_0748 → 1602 H+ + 801 ADP + 1602 phosphate + 801 GDP + 37 tRNA(Val), cytoplasmic + 26 tRNA(Ile), cytoplasmic + 42 tRNA(Leu), cytoplasmic + 9 tRNA(Trp), cytoplasmic + 15 tRNA(Met), cytoplasmic + 9 tRNA(Cys), cytoplasmic + 3 tRNA(His), cytoplasmic + 21 tRNA(Tyr), cytoplasmic + 28 tRNA(Ala), cytoplasmic + 23 tRNA(Asn), cytoplasmic + 14 tRNA(Gln), cytoplasmic + 34 tRNA(Gly), cytoplasmic + 28 tRNA(Lys), cytoplasmic + 20 tRNA(Phe), cytoplasmic + 8 tRNA(Pro), cytoplasmic + 26 tRNA(Ser), cytoplasmic + 13 tRNA(Thr), cytoplasmic + 15 tRNA(Asp), cytoplasmic + KLMA 30617 peptide + 10 s_1583 + 19 s_1591  (cytoplasm)

15181. r_KLMA_30631_peptide_translation
   805 ATP + 1610 H2O + 805 GTP + 27 Val-tRNA(Val) + 15 Ile-tRNA(Ile) + 35 Leu-tRNA(Leu) + 7 Trp-tRNA(Trp) + 8 Met-tRNA(Met) + 2 Cys-tRNA(Cys) + 5 His-tRNA(His) + 18 Tyr-tRNA(Tyr) + 37 Ala-tRNA(Ala) + 20 Asn-tRNA(Asn) + 14 Gln-tRNA(Gln) + 34 Gly-tRNA(Gly) + 28 Lys-tRNA(Lys) + 15 Phe-tRNA(Phe) + 15 Pro-tRNA(Pro) + 25 Ser-tRNA(Ser) + 25 Thr-tRNA(Thr) + 17 Asp-tRNA(Asp) + 24 s_0428 + 31 s_0748 → 1610 H+ + 805 ADP + 1610 phosphate + 805 GDP + 27 tRNA(Val), cytoplasmic + 15 tRNA(Ile), cytoplasmic + 35 tRNA(Leu), cytoplasmic + 7 tRNA(Trp), cytoplasmic + 8 tRNA(Met), cytoplasmic + 2 tRNA(Cys), cytoplasmic + 5 tRNA(His), cytoplasmic + 18 tRNA(Tyr), cytoplasmic + 37 tRNA(Ala), cytoplasmic + 20 tRNA(Asn), cytoplasmic + 14 tRNA(Gln), cytoplasmic + 34 tRNA(Gly), cytoplasmic + 28 tRNA(Lys), cytoplasmic + 15 tRNA(Phe), cytoplasmic + 15 tRNA(Pro), cytoplasmic + 25 tRNA(Ser), cytoplasmic + 25 tRNA(Thr), cytoplasmic + 17 tRNA(Asp), cytoplasmic + KLMA 30631 peptide + 24 s_1583 + 31 s_1591  (cytoplasm)

15182. r_KLMA_30634_peptide_translation
   671 ATP + 1342 H2O + 671 GTP + 26 Val-tRNA(Val) + 24 Ile-tRNA(Ile) + 28 Leu-tRNA(Leu) + 2 Trp-tRNA(Trp) + 5 Met-tRNA(Met) + 4 His-tRNA(His) + 10 Tyr-tRNA(Tyr) + 40 Ala-tRNA(Ala) + 10 Asn-tRNA(Asn) + 11 Gln-tRNA(Gln) + 19 Gly-tRNA(Gly) + 32 Lys-tRNA(Lys) + 14 Phe-tRNA(Phe) + 10 Pro-tRNA(Pro) + 23 Ser-tRNA(Ser) + 20 Thr-tRNA(Thr) + 21 Asp-tRNA(Asp) + 8 s_0428 + 28 s_0748 → 1342 H+ + 671 ADP + 1342 phosphate + 671 GDP + 26 tRNA(Val), cytoplasmic + 24 tRNA(Ile), cytoplasmic + 28 tRNA(Leu), cytoplasmic + 2 tRNA(Trp), cytoplasmic + 5 tRNA(Met), cytoplasmic + 4 tRNA(His), cytoplasmic + 10 tRNA(Tyr), cytoplasmic + 40 tRNA(Ala), cytoplasmic + 10 tRNA(Asn), cytoplasmic + 11 tRNA(Gln), cytoplasmic + 19 tRNA(Gly), cytoplasmic + 32 tRNA(Lys), cytoplasmic + 14 tRNA(Phe), cytoplasmic + 10 tRNA(Pro), cytoplasmic + 23 tRNA(Ser), cytoplasmic + 20 tRNA(Thr), cytoplasmic + 21 tRNA(Asp), cytoplasmic + KLMA 30634 peptide + 8 s_1583 + 28 s_1591  (cytoplasm)

15183. r_KLMA_30640_peptide_translation
   749 ATP + 1498 H2O + 749 GTP + 26 Val-tRNA(Val) + 17 Ile-tRNA(Ile) + 35 Leu-tRNA(Leu) + 7 Trp-tRNA(Trp) + 3 Met-tRNA(Met) + 7 Cys-tRNA(Cys) + 11 His-tRNA(His) + 18 Tyr-tRNA(Tyr) + 29 Ala-tRNA(Ala) + 18 Asn-tRNA(Asn) + 8 Gln-tRNA(Gln) + 37 Gly-tRNA(Gly) + 28 Lys-tRNA(Lys) + 13 Phe-tRNA(Phe) + 20 Pro-tRNA(Pro) + 28 Ser-tRNA(Ser) + 18 Thr-tRNA(Thr) + 23 Asp-tRNA(Asp) + 13 s_0428 + 15 s_0748 → 1498 H+ + 749 ADP + 1498 phosphate + 749 GDP + 26 tRNA(Val), cytoplasmic + 17 tRNA(Ile), cytoplasmic + 35 tRNA(Leu), cytoplasmic + 7 tRNA(Trp), cytoplasmic + 3 tRNA(Met), cytoplasmic + 7 tRNA(Cys), cytoplasmic + 11 tRNA(His), cytoplasmic + 18 tRNA(Tyr), cytoplasmic + 29 tRNA(Ala), cytoplasmic + 18 tRNA(Asn), cytoplasmic + 8 tRNA(Gln), cytoplasmic + 37 tRNA(Gly), cytoplasmic + 28 tRNA(Lys), cytoplasmic + 13 tRNA(Phe), cytoplasmic + 20 tRNA(Pro), cytoplasmic + 28 tRNA(Ser), cytoplasmic + 18 tRNA(Thr), cytoplasmic + 23 tRNA(Asp), cytoplasmic + KLMA 30640 peptide + 13 s_1583 + 15 s_1591  (cytoplasm)

15184. r_KLMA_30641_peptide_translation
   583 ATP + 1166 H2O + 583 GTP + 19 Val-tRNA(Val) + 24 Ile-tRNA(Ile) + 24 Leu-tRNA(Leu) + 2 Trp-tRNA(Trp) + 6 Met-tRNA(Met) + 3 Cys-tRNA(Cys) + 6 His-tRNA(His) + 10 Tyr-tRNA(Tyr) + 28 Ala-tRNA(Ala) + 14 Asn-tRNA(Asn) + 5 Gln-tRNA(Gln) + 17 Gly-tRNA(Gly) + 20 Lys-tRNA(Lys) + 14 Phe-tRNA(Phe) + 17 Pro-tRNA(Pro) + 20 Ser-tRNA(Ser) + 15 Thr-tRNA(Thr) + 12 Asp-tRNA(Asp) + 12 s_0428 + 23 s_0748 → 1166 H+ + 583 ADP + 1166 phosphate + 583 GDP + 19 tRNA(Val), cytoplasmic + 24 tRNA(Ile), cytoplasmic + 24 tRNA(Leu), cytoplasmic + 2 tRNA(Trp), cytoplasmic + 6 tRNA(Met), cytoplasmic + 3 tRNA(Cys), cytoplasmic + 6 tRNA(His), cytoplasmic + 10 tRNA(Tyr), cytoplasmic + 28 tRNA(Ala), cytoplasmic + 14 tRNA(Asn), cytoplasmic + 5 tRNA(Gln), cytoplasmic + 17 tRNA(Gly), cytoplasmic + 20 tRNA(Lys), cytoplasmic + 14 tRNA(Phe), cytoplasmic + 17 tRNA(Pro), cytoplasmic + 20 tRNA(Ser), cytoplasmic + 15 tRNA(Thr), cytoplasmic + 12 tRNA(Asp), cytoplasmic + KLMA 30641 peptide + 12 s_1583 + 23 s_1591  (cytoplasm)

15185. r_KLMA_30643_peptide_translation
   847 ATP + 1694 H2O + 847 GTP + 24 Val-tRNA(Val) + 35 Ile-tRNA(Ile) + 40 Leu-tRNA(Leu) + 5 Trp-tRNA(Trp) + 8 Met-tRNA(Met) + 7 Cys-tRNA(Cys) + 4 His-tRNA(His) + 15 Tyr-tRNA(Tyr) + 23 Ala-tRNA(Ala) + 14 Asn-tRNA(Asn) + 21 Gln-tRNA(Gln) + 29 Gly-tRNA(Gly) + 29 Lys-tRNA(Lys) + 21 Phe-tRNA(Phe) + 17 Pro-tRNA(Pro) + 29 Ser-tRNA(Ser) + 17 Thr-tRNA(Thr) + 27 Asp-tRNA(Asp) + 22 s_0428 + 36 s_0748 → 1694 H+ + 847 ADP + 1694 phosphate + 847 GDP + 24 tRNA(Val), cytoplasmic + 35 tRNA(Ile), cytoplasmic + 40 tRNA(Leu), cytoplasmic + 5 tRNA(Trp), cytoplasmic + 8 tRNA(Met), cytoplasmic + 7 tRNA(Cys), cytoplasmic + 4 tRNA(His), cytoplasmic + 15 tRNA(Tyr), cytoplasmic + 23 tRNA(Ala), cytoplasmic + 14 tRNA(Asn), cytoplasmic + 21 tRNA(Gln), cytoplasmic + 29 tRNA(Gly), cytoplasmic + 29 tRNA(Lys), cytoplasmic + 21 tRNA(Phe), cytoplasmic + 17 tRNA(Pro), cytoplasmic + 29 tRNA(Ser), cytoplasmic + 17 tRNA(Thr), cytoplasmic + 27 tRNA(Asp), cytoplasmic + KLMA 30643 peptide + 22 s_1583 + 36 s_1591  (cytoplasm)